One subsystem of SGB_021 (petemeng/metagenomics-best-practices), a genome-scale metabolic model of an organism or community that the file does not name: 17 reactions and 2 genes.

1. ATP:2'-deoxy-5-hydroxymethylcytidine-5'-diphosphate phosphotransferase, EC 2.7.4.6
   ATP + 2'-Deoxy-5-hydroxymethylcytidine-5'-diphosphate <=> ADP + 2'-Deoxy-5-hydroxymethylcytidine-5'-triphosphate  (cytosol)
   Genes: SGB_021__k141_57052_8

2. ATP:UDP phosphotransferase, EC 2.7.4.6
   ATP + UDP <=> ADP + UTP  (cytosol)
   Genes: SGB_021__k141_57052_8

3. ATP:GDP phosphotransferase, EC 2.7.4.6
   ATP + GDP <=> ADP + GTP  (cytosol)
   Genes: SGB_021__k141_57052_8

4. ATP:nucleoside-diphosphate phosphotransferase, EC 2.7.4.6
   ATP + NDP <=> ADP + NTP  (cytosol)
   Genes: SGB_021__k141_57052_8

5. ATP:CDP phosphotransferase, EC 2.7.4.6
   ATP + CDP <=> ADP + CTP  (cytosol)
   Genes: SGB_021__k141_57052_8

6. ATP:IDP phosphotransferase, EC 2.7.4.6
   ATP + IDP <=> ADP + ITP  (cytosol)
   Genes: SGB_021__k141_57052_8

7. ATP:dTDP phosphotransferase, EC 2.7.4.6
   ATP + dTDP <=> ADP + TTP  (cytosol)
   Genes: SGB_021__k141_57052_8

8. ATP:dIDP phosphotransferase, EC 2.7.4.6
   ATP + dIDP <=> ADP + dITP  (cytosol)
   Genes: SGB_021__k141_57052_8

9. ATP:dADP phosphotransferase, EC 2.7.4.6
   ATP + dADP <=> ADP + dATP  (cytosol)
   Genes: SGB_021__k141_57052_8

10. ATP:dGDP phosphotransferase, EC 2.7.4.6
   ATP + dGDP <=> ADP + dGTP  (cytosol)
   Genes: SGB_021__k141_57052_8

11. ATP:dCDP phosphotransferase, EC 2.7.4.6
   ATP + dCDP <=> ADP + dCTP  (cytosol)
   Genes: SGB_021__k141_57052_8

12. ATP:dUDP phosphotransferase, EC 2.7.4.6
   ATP + dUDP <=> ADP + dUTP  (cytosol)
   Genes: SGB_021__k141_57052_8

13. 2'-Deoxyadenosine 5'-diphosphate:oxidized-thioredoxin 2'-oxidoreductase, EC 1.17.4.1
   ADP + trdrd => H2O + dADP + trdox  (cytosol)
   Genes: SGB_021__k141_14180_2

14. 2'-Deoxyribonucleoside diphosphate:oxidized-thioredoxin 2'-oxidoreductase, EC 1.17.4.1
   H2O + trdox + 2'-Deoxyribonucleoside diphosphate <=> trdrd + Ribonucleoside diphosphate  (cytosol)
   Genes: SGB_021__k141_14180_2

15. 2'-Deoxyguanosine 5'-diphosphate:oxidized-thioredoxin 2'-oxidoreductase, EC 1.17.4.1
   GDP + trdrd => H2O + dGDP + trdox  (cytosol)
   Genes: SGB_021__k141_14180_2

16. 2'-Deoxyuridine 5'-diphosphate:oxidized-thioredoxin 2'-oxidoreductase, EC 1.17.4.1
   UDP + trdrd => H2O + dUDP + trdox  (cytosol)
   Genes: SGB_021__k141_14180_2

17. 2'-Deoxycytidine diphosphate:oxidized-thioredoxin 2'-oxidoreductase, EC 1.17.4.1
   CDP + trdrd => H2O + dCDP + trdox  (cytosol)
   Genes: SGB_021__k141_14180_2

Subsystem: guanosine deoxyribonucleotides de novo biosynthesis I